A KEGG organism pathway
Organism: Escherichia sp. F1 (Prokaryotes > Bacteria > Enterobacteria > Escherichia)
Genes are placed on KEGG's reference pathway by orthology. The organism may not use every step.
Only part of this genome's gene assignments is listed here.

[Reaction sequence 1]
1. D-Galactose <=> alpha-D-Galactose (R10619, EC 5.1.3.3). Catalysed by aldose 1-epimerase: ACK8NJ_22880.
2. alpha-D-Galactose => alpha-D-Galactose 1-phosphate. ATP + alpha-D-Galactose <=> ADP + alpha-D-Galactose 1-phosphate (R01092, EC 2.7.1.6). Catalysed by galactokinase: galK (ACK8NJ_16115).
3. alpha-D-Galactose 1-phosphate + UDP-glucose <=> UDP-alpha-D-galactose + D-Glucose 1-phosphate. UDP-glucose + alpha-D-Galactose 1-phosphate <=> D-Glucose 1-phosphate + UDP-alpha-D-galactose (R00955, EC 2.7.7.12). Catalysed by UDPglucose--hexose-1-phosphate uridylyltransferase: galT (ACK8NJ_16110).
4. UDP-alpha-D-galactose <=> UDP-glucose. UDP-glucose <=> UDP-alpha-D-galactose (R00291, EC 5.1.3.2). Catalysed by UDP-glucose 4-epimerase: galE (ACK8NJ_16105).

[Reaction sequence 2]
1. D-Galactonate => 2-Dehydro-3-deoxy-D-galactonate. D-Galactonate <=> 2-Dehydro-3-deoxy-D-galactonate + H2O (R03033, EC 4.2.1.6). Catalysed by galactonate dehydratase: dgoD (ACK8NJ_00055).
2. 2-Dehydro-3-deoxy-D-galactonate => 2-Dehydro-3-deoxy-6-phospho-D-galactonate. ATP + 2-Dehydro-3-deoxy-D-galactonate <=> ADP + 2-Dehydro-3-deoxy-6-phospho-D-galactonate (R03387, EC 2.7.1.58). Catalysed by 2-dehydro-3-deoxygalactonokinase: dgoK (ACK8NJ_00045).
3. 2-Dehydro-3-deoxy-6-phospho-D-galactonate => D-Glyceraldehyde 3-phosphate. 2-Dehydro-3-deoxy-6-phospho-D-galactonate <=> Pyruvate + D-Glyceraldehyde 3-phosphate (R01064, EC 4.1.2.21). Catalysed by 2-dehydro-3-deoxyphosphogalactonate aldolase: dgoA (ACK8NJ_00050).
4. D-Glyceraldehyde 3-phosphate => 3-Phospho-D-glyceroyl phosphate. D-Glyceraldehyde 3-phosphate + Orthophosphate + NAD+ <=> 3-Phospho-D-glyceroyl phosphate + NADH + H+ (R01061, EC 1.2.1.12). Catalysed by glyceraldehyde 3-phosphate dehydrogenase (phosphorylating): gapA (ACK8NJ_10330), gap (ACK8NJ_12180).
5. 3-Phospho-D-glyceroyl phosphate => 3-Phospho-D-glycerate. ATP + 3-Phospho-D-glycerate <=> ADP + 3-Phospho-D-glyceroyl phosphate (R01512, EC 2.7.2.3). Catalysed by phosphoglycerate kinase: pgk (ACK8NJ_04280).

[Further reactions]
* D-Tagatose 6-phosphate <=> D-Tagatose 1,6-bisphosphate. D-Tagatose 6-phosphate + ATP <=> D-Tagatose 1,6-bisphosphate + ADP (R03236, EC 2.7.1.11). Catalysed by 6-phosphofructokinase 1: pfkA (ACK8NJ_22715); 6-phosphofructokinase 2: pfkB (ACK8NJ_10610).
* D-Tagatose 1,6-bisphosphate <=> Glycerone phosphate + D-Glyceraldehyde 3-phosphate (R01069, EC 4.1.2.40). Catalysed by tagatose 1,6-diphosphate aldolase GatY/KbaY: kbaY (ACK8NJ_02890), gatY (ACK8NJ_08805); D-tagatose-1,6-bisphosphate aldolase subunit GatZ/KbaZ: kbaZ (ACK8NJ_02925), gatZ (ACK8NJ_08810).
* D-Tagatose 6-phosphate <=> D-Tagatose 1,6-bisphosphate. CTP + D-Tagatose 6-phosphate <=> CDP + D-Tagatose 1,6-bisphosphate (R03237, EC 2.7.1.11). Catalysed by 6-phosphofructokinase 1: pfkA; 6-phosphofructokinase 2: pfkB.
* D-Tagatose 6-phosphate <=> D-Tagatose 1,6-bisphosphate. UTP + D-Tagatose 6-phosphate <=> UDP + D-Tagatose 1,6-bisphosphate (R03238, EC 2.7.1.11). Catalysed by 6-phosphofructokinase 1: pfkA; 6-phosphofructokinase 2: pfkB.
* D-Tagatose 6-phosphate <=> D-Tagatose 1,6-bisphosphate. ITP + D-Tagatose 6-phosphate <=> IDP + D-Tagatose 1,6-bisphosphate (R03239, EC 2.7.1.11). Catalysed by 6-phosphofructokinase 1: pfkA; 6-phosphofructokinase 2: pfkB.
* Galactitol => Galactitol 1-phosphate. Galactitol + Protein N(pi)-phospho-L-histidine <=> Galactitol 1-phosphate + Protein histidine (R05570, EC 2.7.1.200). Catalysed by galactitol PTS system EIIA component: gatA (ACK8NJ_08815); galactitol PTS system EIIB component: gatB (ACK8NJ_08820).
* Galactitol 1-phosphate => D-Tagatose 6-phosphate. Galactitol 1-phosphate + NAD+ <=> D-Tagatose 6-phosphate + NADH + H+ (R05571, EC 1.1.1.251). Catalysed by galactitol-1-phosphate 5-dehydrogenase: gatD (ACK8NJ_08830).
* D-Galactose <=> D-Tagatose (R13545, EC 5.3.1.4). Catalysed by L-arabinose isomerase: araA (ACK8NJ_19550).
* Lactose => alpha-D-Glucose + D-Galactose. Lactose + H2O <=> alpha-D-Glucose + D-Galactose (R01678, EC 3.2.1.23). Catalysed by beta-galactosidase: lacZ (ACK8NJ_18025); evolved beta-galactosidase subunit alpha: ebgA (ACK8NJ_03190).
* alpha-D-Glucose <=> alpha-D-Glucose 6-phosphate. ATP + alpha-D-Glucose <=> ADP + alpha-D-Glucose 6-phosphate (R01786, EC 2.7.1.2). Catalysed by glucokinase: glk (ACK8NJ_06875).
* Galactan => D-Galactose. Galactan + H2O <=> D-Galactose + Galactan (R01105, EC 3.2.1.23). Catalysed by beta-galactosidase: lacZ.
* alpha-D-Galactosyl-(1->3)-1D-myo-inositol <=> D-Galactose + myo-Inositol. alpha-D-Galactosyl-(1->3)-1D-myo-inositol + H2O <=> myo-Inositol + D-Galactose (R01194, EC 3.2.1.22). Catalysed by alpha-galactosidase: melA (ACK8NJ_21670).
* Raffinose => Sucrose. Raffinose + H2O <=> D-Galactose + Sucrose (R01103, EC 3.2.1.22). Catalysed by alpha-galactosidase: melA.
* Sucrose => D-Glucose + D-Fructose. Sucrose + H2O <=> D-Fructose + D-Glucose (R00801, EC 3.2.1.20, 3.2.1.26). Catalysed by alpha-glucosidase: malZ (ACK8NJ_17760); beta-fructofuranosidase: cscA (ACK8NJ_07005).
* Raffinose => Melibiose. Raffinose + H2O <=> Melibiose + D-Fructose (R02410, EC 3.2.1.26). Catalysed by beta-fructofuranosidase: cscA.
* Melibiose => D-Galactose + D-Glucose. Melibiose + H2O <=> D-Galactose + D-Glucose (R01101, EC 3.2.1.22). Catalysed by alpha-galactosidase: melA.
* Stachyose => D-Galactose + Raffinose. Stachyose + H2O <=> Raffinose + D-Galactose (R03634, EC 3.2.1.22). Catalysed by alpha-galactosidase: melA.
* Stachyose => D-Gal alpha 1->6D-Gal alpha 1->6D-Glucose. Stachyose + H2O <=> D-Gal alpha 1->6D-Gal alpha 1->6D-Glucose + D-Fructose (R03635, EC 3.2.1.26). Catalysed by beta-fructofuranosidase: cscA.
* D-Gal alpha 1->6D-Gal alpha 1->6D-Glucose => Melibiose + D-Galactose. D-Gal alpha 1->6D-Gal alpha 1->6D-Glucose + H2O <=> D-Galactose + Melibiose (R05549, EC 3.2.1.22). Catalysed by alpha-galactosidase: melA.
* D-Glucose 1-phosphate <=> UDP-glucose. UTP + D-Glucose 1-phosphate <=> Diphosphate + UDP-glucose (R00289, EC 2.7.7.9). Catalysed by UTP--glucose-1-phosphate uridylyltransferase: galF (ACK8NJ_09060), galU (ACK8NJ_13280).
* D-Glucose 1-phosphate <=> alpha-D-Glucose 6-phosphate (R00959, EC 5.4.2.2). Catalysed by phosphoglucomutase: pgm (ACK8NJ_16475).
* 3-beta-D-Galactosyl-sn-glycerol <=> Glycerol + D-Galactose. 3-beta-D-Galactosyl-sn-glycerol + H2O <=> D-Galactose + Glycerol (R01104, EC 3.2.1.22). Catalysed by alpha-galactosidase: melA.
* Epimelibiose <=> D-Mannose + D-Galactose. Epimelibiose + H2O <=> D-Mannose + D-Galactose (R01329, EC 3.2.1.22). Catalysed by alpha-galactosidase: melA.
* Melibiitol <=> D-Sorbitol + D-Galactose. Melibiitol + H2O <=> D-Sorbitol + D-Galactose (R02926, EC 3.2.1.22). Catalysed by alpha-galactosidase: melA.
* N-Acetyl-D-galactosamine => N-Acetyl-D-galactosamine 6-phosphate. N-Acetyl-D-galactosamine + Protein N(pi)-phospho-L-histidine <=> N-Acetyl-D-galactosamine 6-phosphate + Protein histidine (R08366, EC 2.7.1.-). Catalysed by N-acetylgalactosamine PTS system EIIA component: agaF (ACK8NJ_02905); N-acetylgalactosamine PTS system EIIB component: agaV (ACK8NJ_02920); N-acetylgalactosamine PTS system EIIC component: agaW (ACK8NJ_02915); N-acetylgalactosamine PTS system EIID component: agaE (ACK8NJ_02910).
* N-Acetyl-D-galactosamine 6-phosphate => D-Galactosamine 6-phosphate. N-Acetyl-D-galactosamine 6-phosphate + H2O <=> D-Galactosamine 6-phosphate + Acetate (R05168, EC 3.5.1.-). Catalysed by N-acetylgalactosamine-6-phosphate deacetylase: nagA (ACK8NJ_02900).
* D-Galactosamine => D-Galactosamine 6-phosphate. D-Galactosamine + Protein N(pi)-phospho-L-histidine <=> D-Galactosamine 6-phosphate + Protein histidine (R08367, EC 2.7.1.-). Catalysed by N-acetylgalactosamine PTS system EIIA component: agaF; galactosamine PTS system EIIB component: agaB (ACK8NJ_02885); galactosamine PTS system EIIC component: agaC (ACK8NJ_02880); galactosamine PTS system EIID component: agaD (ACK8NJ_02875).

The pathway described above: Galactose metabolism - Escherichia sp. F1
KEGG pathway esf00052
Class: Metabolism > Carbohydrate metabolism

[Modules complete in this genome]
* Galactonate degradation, De Ley-Doudoroff pathway, galactonate => glycerate-3P (M00552)
* Galactose degradation, Leloir pathway, galactose => alpha-D-glucose-1P (M00632)
* UDP-Gal biosynthesis, Gal => UDP-Gal (M00554)
